A KEGG organism pathway
Organism: Corylus avellana (European hazelnut) (Eukaryotes > Plants > Eudicots > Birch family)
Derived from the reference map by orthology, which does not show that the pathway is active here.

Reaction sequence 1:
Step 1: ADP => dADP. dADP + Thioredoxin disulfide + H2O <=> Thioredoxin + ADP (R02017, EC 1.17.4.1). Catalysed by ribonucleoside-diphosphate reductase subunit M1: RNR1 (132165788), 132184063; ribonucleoside-diphosphate reductase subunit M2: RNR2A (132181638), TSO2 (132183174), 132190994.
Step 2: dADP <=> dATP. ATP + dADP <=> ADP + dATP (R01137, EC 2.7.4.6). Catalysed by nucleoside-diphosphate kinase: NDPK1 (132167703), 132167756, 132170483, 132172769, 132173507, 132176540.
Step 3: New starting compound: GDP => dGDP. dGDP + Thioredoxin disulfide + H2O <=> GDP + Thioredoxin (R02019, EC 1.17.4.1). Catalysed by ribonucleoside-diphosphate reductase subunit M1: RNR1, 132184063; ribonucleoside-diphosphate reductase subunit M2: RNR2A, TSO2, 132190994.
Step 4: dGDP <=> dGTP. ATP + dGDP <=> ADP + dGTP (R01857, EC 2.7.4.6). Catalysed by nucleoside-diphosphate kinase: NDPK1, 132167756, 132170483, 132172769, 132173507, 132176540.
Step 5: New starting compound: CDP => dCDP. dCDP + Thioredoxin disulfide + H2O <=> Thioredoxin + CDP (R02024, EC 1.17.4.1). Catalysed by ribonucleoside-diphosphate reductase subunit M1: RNR1, 132184063; ribonucleoside-diphosphate reductase subunit M2: RNR2A, TSO2, 132190994.
Step 6: dCDP <=> dCTP. ATP + dCDP <=> ADP + dCTP (R02326, EC 2.7.4.6). Catalysed by nucleoside-diphosphate kinase: NDPK1, 132167756, 132170483, 132172769, 132173507, 132176540.
Step 7: New starting compound: UDP <=> dUDP. dUDP + Thioredoxin disulfide + H2O <=> Thioredoxin + UDP (R02018, EC 1.17.4.1). Catalysed by ribonucleoside-diphosphate reductase subunit M1: RNR1, 132184063; ribonucleoside-diphosphate reductase subunit M2: RNR2A, TSO2, 132190994.
Step 8: dUDP <=> dUTP. ATP + dUDP <=> ADP + dUTP (R02331, EC 2.7.4.6). Catalysed by nucleoside-diphosphate kinase: NDPK1, 132167756, 132170483, 132172769, 132173507, 132176540.

Reaction sequence 2:
Step 1: UDP <=> dUDP. Reaction R02018 (RNR1, 132184063, RNR2A, TSO2, 132190994), as in step 7 of reaction sequence 1.
Step 2: dUDP <=> dUTP. Reaction R02331 (NDPK1, 132167756, 132170483, 132172769, 132173507, 132176540), as in step 8 of reaction sequence 1.
Step 3: dUTP => dUMP. dUTP + H2O <=> dUMP + Diphosphate (R02100, EC 3.6.1.23). Catalysed by dUTP diphosphatase: DUT1 (132184126).
Step 4: dUMP => dTMP. dUMP + 5,10-Methylenetetrahydrofolate <=> Dihydrofolate + dTMP (R02101, EC 2.1.1.45). Catalysed by dihydrofolate reductase / thymidylate synthase: 132189920, 132191371.
Step 5: dTMP => dTDP. ATP + dTMP <=> ADP + dTDP (R02094, EC 2.7.4.9). Catalysed by dTMP kinase: 132189717.
Step 6: dTDP <=> dTTP. ATP + dTDP <=> ADP + dTTP (R02093, EC 2.7.4.6). Catalysed by nucleoside-diphosphate kinase: NDPK1, 132167756, 132170483, 132172769, 132173507, 132176540.

Reaction sequence 3:
Step 1: IMP => Xanthosine 5'-phosphate. IMP + NAD+ + H2O <=> Xanthosine 5'-phosphate + NADH + H+ (R01130, EC 1.1.1.205). Catalysed by IMP dehydrogenase: 132175868.
Step 2: Xanthosine 5'-phosphate => GMP. ATP + Xanthosine 5'-phosphate + Ammonia <=> AMP + Diphosphate + GMP (R01230, EC 6.3.5.2). Catalysed by GMP synthase (glutamine-hydrolysing): 132174329, 132176629. Alternatively: ATP + Xanthosine 5'-phosphate + L-Glutamine + H2O <=> AMP + Diphosphate + GMP + L-Glutamate (R01231, EC 6.3.5.2). Catalysed by GMP synthase (glutamine-hydrolysing): 132174329, 132176629.
Step 3: GMP <=> GDP. ATP + GMP <=> ADP + GDP (R00332, EC 2.7.4.8). Catalysed by guanylate kinase: 132168197, AGK2 (132191566), 132191685.
Step 4: GDP <=> GTP. ATP + GDP <=> ADP + GTP (R00330, EC 2.7.4.6). Catalysed by nucleoside-diphosphate kinase: NDPK1, 132167756, 132170483, 132172769, 132173507, 132176540.

Reaction sequence 4:
Step 1: UMP <=> UDP. ATP + UMP <=> ADP + UDP (R00158, EC 2.7.4.14, 2.7.4.22). Catalysed by uridylate kinase: 132165637; UMP-CMP kinase: 132168020, 132181178.
Step 2: UDP <=> UTP. ATP + UDP <=> ADP + UTP (R00156, EC 2.7.4.6). Catalysed by nucleoside-diphosphate kinase: NDPK1, 132167756, 132170483, 132172769, 132173507, 132176540.
Step 3: UTP => CTP. ATP + UTP + Ammonia <=> ADP + Orthophosphate + CTP (R00571, EC 6.3.4.2). Catalysed by CTP synthase: 132168782, 132170655, 132179914, EMB2742 (132183711). Alternatively: ATP + UTP + L-Glutamine + H2O <=> ADP + Orthophosphate + CTP + L-Glutamate (R00573, EC 6.3.4.2). Catalysed by CTP synthase: 132168782, 132170655, 132179914, EMB2742.
Step 4: CTP <=> CDP. ATP + CDP <=> ADP + CTP (R00570, EC 2.7.4.6). Catalysed by nucleoside-diphosphate kinase: NDPK1, 132167756, 132170483, 132172769, 132173507, 132176540.

Reaction sequence 5:
Step 1: IMP => N6-(1,2-Dicarboxyethyl)-AMP. GTP + IMP + L-Aspartate <=> GDP + Orthophosphate + N6-(1,2-Dicarboxyethyl)-AMP (R01135, EC 6.3.4.4). Catalysed by adenylosuccinate synthase: ADSS (132161616).
Step 2: N6-(1,2-Dicarboxyethyl)-AMP => AMP. N6-(1,2-Dicarboxyethyl)-AMP <=> Fumarate + AMP (R01083, EC 4.3.2.2). Catalysed by adenylosuccinate lyase: 132186153.
Step 3: AMP <=> ADP. ATP + AMP <=> 2 ADP (R00127, EC 2.7.4.3). Catalysed by adenylate kinase: ADK1 (132174868), 132175188, 132178480, 132181303, 132181695, 132185646, 132186966, AMK2 (132190129), 132191140, ADK (132191549); adenylate kinase: 132162733, 132162738, 132164052.
Step 4: ADP <=> ATP. ATP + NDP <=> ADP + Nucleoside triphosphate (R00331, EC 2.7.4.6). Catalysed by nucleoside-diphosphate kinase: NDPK1, 132167756, 132170483, 132172769, 132173507, 132176540.

Reaction sequence 6 (genes listed for only part of it):
Step 1: AMP => IMP. AMP + H2O <=> IMP + Ammonia (R00181, EC 3.5.4.6). Catalysed by AMP deaminase: 132176933, FAC1 (132191349).
Step 2: IMP => Inosine. IMP + H2O <=> Inosine + Orthophosphate (R01126, EC 3.1.3.5). Catalysed by 5'/3'-nucleotidase: 132165395, 132167871, 132188223.
Step 3: From the substrate of step 1: AMP => Adenosine. AMP + H2O <=> Adenosine + Orthophosphate (R00183, EC 3.1.3.5). Catalysed by 5'/3'-nucleotidase: 132165395, 132167871, 132188223.
Step 4: Adenosine => Inosine. Reaction R01560. No gene is listed for this step.
Step 5: Inosine <=> Hypoxanthine. Reaction R01863. No gene is listed for this step.
Step 6: Hypoxanthine => Xanthine. Hypoxanthine + NAD+ + H2O <=> Xanthine + NADH + H+ (R01768, EC 1.17.1.4). Catalysed by xanthine dehydrogenase/oxidase: 132164659. Alternatively: Hypoxanthine + Oxygen + H2O <=> Xanthine + Hydrogen peroxide (R01769, EC 1.17.3.2). Catalysed by xanthine dehydrogenase/oxidase: 132164659.
Step 7: Xanthine => Urate. Xanthine + NAD+ + H2O <=> Urate + NADH + H+ (R02103, EC 1.17.1.4). Catalysed by xanthine dehydrogenase/oxidase: 132164659. Alternatively: Xanthine + H2O + Oxygen <=> Urate + Hydrogen peroxide (R02107, EC 1.17.3.2). Catalysed by xanthine dehydrogenase/oxidase: 132164659.

Further reactions:
- GMP => Guanosine. GMP + H2O <=> Guanosine + Orthophosphate (R01227, EC 3.1.3.5). Catalysed by 5'/3'-nucleotidase: 132165395, 132167871, 132188223.
- ADP => AMP. ADP + H2O <=> AMP + Orthophosphate (R00122, EC 3.6.1.5). Catalysed by apyrase: 132163940, 132179334; apyrase: 132191487.
- Adenine <=> AMP. AMP + Diphosphate <=> Adenine + 5-Phospho-alpha-D-ribose 1-diphosphate (R00190, EC 2.4.2.7). Catalysed by adenine phosphoribosyltransferase: APT3 (132175424), APT5 (132190039), 132190257.
- Hypoxanthine => IMP. IMP + Diphosphate <=> Hypoxanthine + 5-Phospho-alpha-D-ribose 1-diphosphate (R01132, EC 2.4.2.8). Catalysed by hypoxanthine phosphoribosyltransferase: HGPT (132184546).
- GDP => GMP. GDP + H2O <=> GMP + Orthophosphate (R00328, EC 3.6.1.5). Catalysed by apyrase: 132163940, 132179334; apyrase: 132191487.
- dGMP => Deoxyguanosine. dGMP + H2O <=> Deoxyguanosine + Orthophosphate (R01968, EC 3.1.3.5, 3.1.3.89). Catalysed by 5'/3'-nucleotidase: 132165395, 132167871, 132188223; 5'-deoxynucleotidase: 132179073, 132182612.
- Guanine => GMP. GMP + Diphosphate <=> Guanine + 5-Phospho-alpha-D-ribose 1-diphosphate (R01229, EC 2.4.2.8). Catalysed by hypoxanthine phosphoribosyltransferase: HGPT.
- dGMP <=> dGDP. ATP + dGMP <=> ADP + dGDP (R02090, EC 2.7.4.8). Catalysed by guanylate kinase: 132168197, AGK2, 132191685.
- CDP => CMP. CDP + H2O <=> CMP + Orthophosphate (R00514, EC 3.6.1.5). Catalysed by apyrase: 132163940, 132179334; apyrase: 132191487.
- Uracil => UMP. UMP + Diphosphate <=> Uracil + 5-Phospho-alpha-D-ribose 1-diphosphate (R00966, EC 2.4.2.9). Catalysed by uracil phosphoribosyltransferase: UPP (132191365).
- UMP => Uridine. UMP + H2O <=> Uridine + Orthophosphate (R00963, EC 3.1.3.5). Catalysed by 5'/3'-nucleotidase: 132165395, 132167871, 132188223.
- Uridine => UMP. ATP + Uridine <=> ADP + UMP (R00964, EC 2.7.1.48). Catalysed by uridine kinase: UKL4 (132173713), 132175609, 132177072, 132181173, 132183878.
- Uridine => UMP. GTP + Uridine <=> GDP + UMP (R00968, EC 2.7.1.48). Catalysed by uridine kinase: UKL4, 132175609, 132177072, 132181173, 132183878.
- Uridine => Uracil. Uridine + H2O <=> Uracil + D-Ribose (R01080, EC 3.2.2.3). Catalysed by uridine nucleosidase: 132175199, 132175336, URH2 (132177733), URH1 (132191507).
- CMP => Cytidine. CMP + H2O <=> Cytidine + Orthophosphate (R00511, EC 3.1.3.5, 3.1.3.91). Catalysed by 5'/3'-nucleotidase: 132165395, 132167871, 132188223; 7-methylguanosine nucleotidase: 132180133.
- Cytidine => CMP. ATP + Cytidine <=> ADP + CMP (R00513, EC 2.7.1.48). Catalysed by uridine kinase: UKL4, 132175609, 132177072, 132181173, 132183878.
- CMP <=> CDP. ATP + CMP <=> ADP + CDP (R00512, EC 2.7.4.14). Catalysed by UMP-CMP kinase: 132168020, 132181178.
- Cytidine => CMP. GTP + Cytidine <=> GDP + CMP (R00517, EC 2.7.1.48). Catalysed by uridine kinase: UKL4, 132175609, 132177072, 132181173, 132183878.
- Cytidine => Uridine. Cytidine + H2O <=> Uridine + Ammonia (R01878, EC 3.5.4.5). Catalysed by cytidine deaminase: 132166181.
- dCTP => dCMP. dCTP + H2O <=> dCMP + Diphosphate (R01668, EC 3.6.1.12). Catalysed by dCTP diphosphatase: 132167381, 132176045, 132177698, 132177807, 132178766.
- dCMP => dUMP. dCMP + H2O <=> dUMP + Ammonia (R01663, EC 3.5.4.12). Catalysed by dCMP deaminase: 132175525.
- dUMP => dUDP. ATP + dUMP <=> ADP + dUDP (R02098, EC 2.7.4.9). Catalysed by dTMP kinase: 132189717.
- dUMP => Deoxyuridine. dUMP + H2O <=> Deoxyuridine + Orthophosphate (R02102, EC 3.1.3.5, 3.1.3.89). Catalysed by 5'/3'-nucleotidase: 132165395, 132167871, 132188223; 5'-deoxynucleotidase: 132179073, 132182612.
- Deoxyuridine => dUMP. ATP + Deoxyuridine <=> ADP + dUMP (R02099, EC 2.7.1.21). Catalysed by thymidine kinase: TK1A (132182593).
- dCMP => Deoxycytidine. dCMP + H2O <=> Deoxycytidine + Orthophosphate (R01664, EC 3.1.3.5, 3.1.3.89). Catalysed by 5'/3'-nucleotidase: 132165395, 132167871, 132188223; 5'-deoxynucleotidase: 132179073, 132182612.
- dCMP <=> dCDP. ATP + dCMP <=> ADP + dCDP (R01665, EC 2.7.4.14). Catalysed by UMP-CMP kinase: 132168020, 132181178.
- Deoxycytidine => Deoxyuridine. Deoxycytidine + H2O <=> Deoxyuridine + Ammonia (R02485, EC 3.5.4.5). Catalysed by cytidine deaminase: 132166181.
- dTMP => Thymidine. dTMP + H2O <=> Thymidine + Orthophosphate (R01569, EC 3.1.3.5, 3.1.3.89). Catalysed by 5'/3'-nucleotidase: 132165395, 132167871, 132188223; 5'-deoxynucleotidase: 132179073, 132182612.
- Thymidine => dTMP. ATP + Thymidine <=> ADP + dTMP (R01567, EC 2.7.1.21). Catalysed by thymidine kinase: TK1A.
- dTDP => dTMP. dTDP + H2O <=> dTMP + Orthophosphate (R02092, EC 3.6.1.5). Catalysed by apyrase: 132163940, 132179334; apyrase: 132191487.
- dTTP => dTDP. dTTP + H2O <=> dTDP + Orthophosphate (R02095, EC 3.6.1.5). Catalysed by apyrase: 132163940, 132179334; apyrase: 132191487.
- dTTP => dTMP. dTTP + H2O <=> dTMP + Diphosphate (R11323, EC 3.6.1.9). Catalysed by ectonucleotide pyrophosphatase/phosphodiesterase family member 1/3: 132166534.
- Adenosine <=> AMP. ATP + Adenosine <=> ADP + AMP (R00185, EC 2.7.1.20). Catalysed by adenosine kinase: 132187150, ADK2 (132191354).
- Xanthine => Xanthosine 5'-phosphate. Xanthosine 5'-phosphate + Diphosphate <=> Xanthine + 5-Phospho-alpha-D-ribose 1-diphosphate (R02142, EC 2.4.2.8). Catalysed by hypoxanthine phosphoribosyltransferase: HGPT.
- Xanthosine 5'-phosphate => Xanthosine. Xanthosine 5'-phosphate + H2O <=> Xanthosine + Orthophosphate (R02719, EC 3.1.3.5). Catalysed by 5'/3'-nucleotidase: 132165395, 132167871, 132188223.
- ATP => ADP. ATP + H2O <=> ADP + Orthophosphate (R00086, EC 3.6.1.15, 3.6.1.5). Catalysed by apyrase: 132163940, 132179334; nucleoside-triphosphatase: 132171628; apyrase: 132191487.
- ATP => AMP. ATP + H2O <=> AMP + Diphosphate (R00087, EC 3.6.1.9). Catalysed by ectonucleotide pyrophosphatase/phosphodiesterase family member 1/3: 132166534.
- GTP => GDP. GTP + H2O <=> GDP + Orthophosphate (R00335, EC 3.6.1.5). Catalysed by apyrase: 132163940, 132179334; apyrase: 132191487.
- GTP => GMP. GTP + H2O <=> GMP + Diphosphate (R00426, EC 3.6.1.9). Catalysed by ectonucleotide pyrophosphatase/phosphodiesterase family member 1/3: 132166534.
- UTP => UDP. UTP + H2O <=> UDP + Orthophosphate (R00159, EC 3.6.1.5). Catalysed by apyrase: 132163940, 132179334; apyrase: 132191487.
- UTP => UMP. UTP + H2O <=> UMP + Diphosphate (R00662, EC 3.6.1.9). Catalysed by ectonucleotide pyrophosphatase/phosphodiesterase family member 1/3: 132166534.
- CTP => CMP. CTP + H2O <=> CMP + Diphosphate (R00515, EC 3.6.1.9). Catalysed by ectonucleotide pyrophosphatase/phosphodiesterase family member 1/3: 132166534.
- CTP => CDP. CTP + H2O <=> CDP + Orthophosphate (R00569, EC 3.6.1.5). Catalysed by apyrase: 132163940, 132179334; apyrase: 132191487.
- dIDP <=> dITP. ATP + dIDP <=> ADP + dITP (R03530, EC 2.7.4.6). Catalysed by nucleoside-diphosphate kinase: NDPK1, 132167756, 132170483, 132172769, 132173507, 132176540.
- 2'-Deoxyinosine 5'-phosphate => Deoxyinosine. 2'-Deoxyinosine 5'-phosphate + H2O <=> Deoxyinosine + Orthophosphate (R12958, EC 3.1.3.5, 3.1.3.89). Catalysed by 5'/3'-nucleotidase: 132165395, 132167871, 132188223; 5'-deoxynucleotidase: 132179073, 132182612.
- ITP => IDP. ITP + H2O <=> IDP + Orthophosphate (R00719, EC 3.6.1.5). Catalysed by apyrase: 132163940, 132179334; apyrase: 132191487.
- IDP <=> ITP. ATP + IDP <=> ADP + ITP (R00722, EC 2.7.4.6). Catalysed by nucleoside-diphosphate kinase: NDPK1, 132167756, 132170483, 132172769, 132173507, 132176540.
- IDP => IMP. IDP + H2O <=> IMP + Orthophosphate (R00961, EC 3.6.1.5). Catalysed by apyrase: 132163940, 132179334; apyrase: 132191487.
- dAMP <=> dADP. ATP + dAMP <=> ADP + dADP (R01547, EC 2.7.4.3). Catalysed by adenylate kinase: ADK1, 132175188, 132178480, 132181303, 132181695, 132185646, 132186966, AMK2, 132191140, ADK; adenylate kinase: 132162733, 132162738, 132164052.
- dAMP => Deoxyadenosine. dAMP + H2O <=> Deoxyadenosine + Orthophosphate (R02088, EC 3.1.3.5, 3.1.3.89). Catalysed by 5'/3'-nucleotidase: 132165395, 132167871, 132188223; 5'-deoxynucleotidase: 132179073, 132182612.

Name of this pathway: Nucleotide metabolism - Corylus avellana (European hazelnut)
KEGG pathway cave01232
Class: Pathway map

Modules complete in this genome:
- Adenine ribonucleotide biosynthesis, IMP => ADP,ATP (M00049)
- Guanine ribonucleotide biosynthesis, IMP => GDP,GTP (M00050)
- Pyrimidine ribonucleotide biosynthesis, UMP => UDP/UTP,CDP/CTP (M00052)
- Deoxyribonucleotide biosynthesis, ADP/GDP/CDP/UDP => dATP/dGTP/dCTP/dUTP (M00053)
- Pyrimidine deoxyribonucleotide biosynthesis, UDP => dTTP (M00938)
